Methylglyoxal Metabolism in an organism or community that the file does not name
Subsystem of NT5019 (franciscozorrilla/melanie_screen_GEMs), a genome-scale metabolic model of an organism or community that the file does not name. It holds 3 reactions and 2 genes.
The model file names no subsystems; reactions are grouped by the subsystem or pathway that their identifiers have in BiGG, VMH, KEGG or MetaCyc, so a group may be only a fragment of its pathway.

reaction | equation | compartment | EC | gene rule | PMID
MGSA: Methylglyoxal synthase | Dihydroxyacetone phosphate → Methylglyoxal + Phosphate | cytosol | 4.2.3.3 | none (spontaneous) | -
LGTHL: Lactoylglutathione lyase | Reduced glutathione + Methylglyoxal → (R)-S-Lactoylglutathione | cytosol | 4.4.1.5 | NZ_CP085934_1_29 | -
GLYOX: Hydroxyacylglutathione hydrolase | H2O + (R)-S-Lactoylglutathione → Reduced glutathione + H+ + D-Lactate | cytosol | 3.1.2.6 | NZ_CP085932_1_2045 | -

Genes: NZ_CP085932_1_2045, NZ_CP085934_1_29